Path2Models BMID000000141704: Folate biosynthesis
Organism: Wolbachia sp. subsp. Brugia malayi (strain TRS)
2 reactions.
The model assigns no subsystems; reactions are grouped by the KEGG pathway of their KEGG reaction, so a group may be only a fragment of its pathway. Arrows are two-way because the pipeline did not curate directions.

reaction | equation | compartment | EC | gene rule | PMID
7,8-dihydropteroate:L-glutamate ligase (ADP-forming) | H(+) + dihydrofolate(2-) + ADP + phosphate <=> ATP + L-glutamate + 7,8-dihydropteroate | intracellular | 6.3.2.12, 6.3.2.17 | - | -
5,6,7,8-tetrahydrofolate:NADP+ oxidoreductase | H(+) + dihydrofolate(2-) + NADPH <=> NADP(+) + (6S)-5,6,7,8-tetrahydrofolate | intracellular | 1.5.1.3 | - | -